One subsystem of 1297617.0 (lanl/friendlyNets), a genome-scale metabolic model of Intestinimonas butyriciproducens: 13 reactions and 19 genes.
The model file names no subsystems; reactions are grouped by the subsystem or pathway that their identifiers have in BiGG, VMH, KEGG or MetaCyc, so a group may be only a fragment of its pathway.

reaction | equation | compartment | EC | gene rule | PMID
ATP:pyruvate 2-O-phosphotransferase | ATP + Pyruvate => Phosphoenolpyruvate + ADP + H+ | cytosol | 2.7.1.40 | pyk | -
2-phospho-D-glycerate hydro-lyase (phosphoenolpyruvate-forming) | 2-Phospho-D-glycerate <=> H2O + Phosphoenolpyruvate | cytosol | 4.2.1.11 | eno | -
D-Glyceraldehyde-3-phosphate:NAD+ oxidoreductase(phosphorylating) | NAD + Phosphate + Glyceraldehyde3-phosphate <=> 1,3-Bisphospho-D-glycerate + NADH + H+ | cytosol | 1.2.1.12, 1.2.1.59 | gap | -
ATP:3-phospho-D-glycerate 1-phosphotransferase | 3-Phosphoglycerate + ATP <=> ADP + 1,3-Bisphospho-D-glycerate | cytosol | 2.7.2.3 | SRB521_RS13215 | -
beta-D-Glucose 6-phosphate ketol-isomerase | beta-D-Glucose 6-phosphate <=> D-fructose-6-phosphate | cytosol | 5.3.1.9 | SRB521_RS02945 | -
D-glyceraldehyde-3-phosphate aldose-ketose-isomerase | Glyceraldehyde3-phosphate <=> Glycerone-phosphate | cytosol | 5.3.1.1 | SRB521_RS16565 or tpiA or WP_083631103.1 | -
2-Phospho-D-glycerate 2,3-phosphomutase | 2-Phospho-D-glycerate <=> 3-Phosphoglycerate | cytosol | 5.4.2.1, 5.4.2.11, 5.4.2.12 | gpmI | -
Ethanol:NAD+ oxidoreductase | Ethanol + NAD <=> NADH + H+ + Acetaldehyde | cytosol | 1.1.1.1, 1.1.1.71 | SRB521_RS12940 | -
Acetaldehyde:NAD+ oxidoreductase | H2O + NAD + Acetaldehyde => NADH + Acetate + 2 H+ | cytosol | 1.2.1.3, 1.2.1.5 | SRB521_RS13525 | -
Acetaldehyde:NADP+ oxidoreductase | H2O + NADP + Acetaldehyde <=> NADPH + Acetate + 2 H+ | cytosol | 1.2.1.3, 1.2.1.4, 1.2.1.5 | SRB521_RS04825 | -
pyruvate:thiamin diphosphate acetaldehydetransferase (decarboxylating) | Pyruvate + TPP + H+ => 2-Hydroxyethyl-ThPP + CO2 | cytosol | 1.2.4.1, 2.2.1.6, 4.1.1.1 | ilvN and ilvB | -
D-glucose 1-epimerase | D-Glucose <=> beta-D-Glucose | cytosol | 5.1.3.3 | SRB521_RS04750 | -
pyruvate:ferredoxin 2-oxidoreductase (CoA-acetylating) | CoA + Pyruvate + 2 Oxidizedferredoxin => CO2 + Acetyl-CoA + H+ + 2 Reducedferredoxin | cytosol | 1.2.7.-, 1.2.7.1 | SRB521_RS01090 or SRB521_RS01080 or porA or SRB521_RS01095 | -

Genes: pyk, gap, SRB521_RS13525, SRB521_RS02945, SRB521_RS16565, tpiA, WP_083631103.1, SRB521_RS13215, gpmI, SRB521_RS12940, ilvN, ilvB, eno, SRB521_RS04825, SRB521_RS04750, SRB521_RS01090, SRB521_RS01080, porA, SRB521_RS01095

Subsystem: Glycolysis / Gluconeogenesis